One subsystem of AGORA2 Clostridium sporogenes ATCC 15579, a genome-scale metabolic model of Clostridium sporogenes ATCC 15579, version 2.01: 6 reactions and 3 genes.

1. Ferrochelatase, Cytosol
   Fe2+ + Protoporphyrin => 2 proton + Protoheme  (cytosol)
   MetaNetX MNXR70157

2. glutamate-1-semialdehyde aminotransferase, EC 5.4.3.8
   L-Glutamate 1-semialdehyde <=> 5-Amino-4-oxopentanoate  (cytosol)
   MetaNetX MNXR2422

3. Porphobilinogen Synthase, EC 4.2.1.24
   2 5-Amino-4-oxopentanoate => 2 Water + proton + Porphobilinogen  (cytosol)
   Genes: 6666666.58973.peg.1558
   Rhea 24067; KEGG R00036; MetaNetX MNXR103095

4. Hydroxymethylbilane Synthase, EC 2.5.1.61, 4.3.1.8
   Water + 4 Porphobilinogen => Hydroxymethylbilane + 4 Ammonium  (cytosol)
   Genes: 6666666.58973.peg.1556
   Rhea 13188; KEGG R00084; MetaNetX MNXR100658

5. Uroporphyrinogen-Iii Synthase, EC 4.2.1.75
   Hydroxymethylbilane => Water + Uroporphyrinogen III  (cytosol)
   Genes: 6666666.58973.peg.1557
   KEGG R03165; MetaNetX MNXR105139

6. Uroporphyrinogen Decarboxylase (Uroporphyrinogen Iii), EC 4.1.1.37
   4 proton + Uroporphyrinogen III => 4 Carbon dioxide + Coproporphyrinogen III  (cytosol)
   KEGG R03197; MetaNetX MNXR105140

Genes: 6666666.58973.peg.1556, 6666666.58973.peg.1558, 6666666.58973.peg.1557

Subsystem: Heme synthesis